Tryptophan metabolism in Haemophilus influenzae 10810
Subsystem of AGORA2 Haemophilus influenzae 10810, a genome-scale metabolic model of Haemophilus influenzae 10810, version 2.01. It holds 10 reactions and 12 genes.
Reactions are grouped by the subsystem they have in other AGORA2 strains.

1. Acetyl Coenzyme A C-Acetyltransferase, EC 2.3.1.9
   2 Acetyl-CoA <-> Acetoacetyl-CoA + CoA  (cytoplasm)
   Genes: HIB_RS04810
   Rhea 21039; KEGG R00238; MetaNetX MNXR95194

2. anthranilate synthase, EC 4.1.3.27
   chorismate + L-glutamine -> anthranilate + L-glutamate + H+ + Pyruvate  (cytoplasm)
   Genes: 862964.3.1614_1.peg or 862964.3.1615_2.peg
   MetaNetX MNXR32743

3. anthranilate phosphoribosyltransferase, EC 2.4.2.18
   anthranilate + 5-Phospho-alpha-D-ribose 1-diphosphate -> Diphosphate + N-(5-Phospho-D-ribosyl)anthranilate  (cytoplasm)
   Genes: 862964.3.1617_5.peg
   MetaNetX MNXR68365

4. phosphoribosylanthranilate isomerase, EC 5.3.1.24
   N-(5-Phospho-D-ribosyl)anthranilate <-> 1-(2-Carboxyphenylamino)-1-deoxy-D-ribulose 5-phosphate  (cytoplasm)
   Genes: 862964.3.1618_9_6.peg
   MetaNetX MNXR4422

5. indole-3-glycerol-phosphate synthase, EC 4.1.1.48
   1-(2-Carboxyphenylamino)-1-deoxy-D-ribulose 5-phosphate + H+ -> C-(3-Indolyl)-glycerol 3-phosphate + CO2 + H2O  (cytoplasm)
   Genes: 862964.3.1618_9_6.peg
   MetaNetX MNXR3091

6. tryptophan synthase (indoleglycerol phosphate), EC 4.2.1.20
   C-(3-Indolyl)-glycerol 3-phosphate + L-serine -> Glyceraldehyde 3-phosphate + H2O + L-tryptophan  (cytoplasm)
   Genes: 862964.3.1694_11.peg or 862964.3.1695_10.peg
   MetaNetX MNXR7565

7. (1S,2R)-1-C-(indol-3-yl)glycerol 3-phosphate, EC 4.2.1.20
   C-(3-Indolyl)-glycerol 3-phosphate <-> Glyceraldehyde 3-phosphate + Indole  (cytoplasm)
   Genes: HIB_RS08425 and HIB_RS08430
   MetaNetX MNXR9546

8. tryptophan synthase (indole), EC 4.2.1.122, 4.2.1.20
   Indole + L-serine -> H2O + L-tryptophan  (cytoplasm)
   Genes: HIB_RS08430 and HIB_RS08425

9. Tryptophanase (L-tryptophan) irreversible
   H2O + L-tryptophan -> Indole + Ammonium + Pyruvate  (cytoplasm)
   Genes: HIB_RS04440

10. anthranilate synthase 2, EC 4.1.3.27
   chorismate + Ammonium -> anthranilate + H2O + H+ + Pyruvate  (cytoplasm)
   Genes: HIB_RS08040 and HIB_RS08035
   MetaNetX MNXR81688

Genes: HIB_RS04810, 862964.3.1617_5.peg, 862964.3.1614_1.peg, 862964.3.1615_2.peg, HIB_RS08040, HIB_RS08035, 862964.3.1618_9_6.peg, HIB_RS04440, 862964.3.1694_11.peg, 862964.3.1695_10.peg, HIB_RS08430, HIB_RS08425